One subsystem of SRR9220722.asm1 (Gibbons-Lab/2021_microbiome_course_data), a genome-scale metabolic model of an organism or community that the file does not name: 7 reactions and 12 genes.
The model file names no subsystems; reactions are grouped by the subsystem or pathway that their identifiers have in BiGG, VMH, KEGG or MetaCyc, so a group may be only a fragment of its pathway.

1. 1,3-propanediol dehydrogenase, EC 1.1.1.202
   3-Hydroxypropanal + H+ + NADH ⇌ 1,3-Propanediol + NAD+  (cytosol)
   Genes: k141_158_45

2. Glycerol-3-phosphate dehydrogenase (FAD), EC 1.1.5.3, 1.1.99.5
   FAD + Glycerol 3-phosphate ⇌ Dihydroxyacetone phosphate + FADH2  (cytosol)
   Genes: k141_59_131

3. Isobutyryl-CoA mutase, EC 5.4.99.13
   Butanoyl-CoA ⇌ Isobutyryl-CoA  (cytosol)
   Genes: k141_96_67

4. Inositol 2-dehydrogenase, EC 1.1.1.18
   Myo-Inositol + NAD+ → 2-Inosose + H+ + NADH  (cytosol)
   Genes: k141_166_13

5. 3-oxoacid CoA-transferase (Succinyl-CoA: acetoacetate), EC 2.8.3.5
   Acetoacetate + Succinyl-CoA ⇌ Acetoacetyl-CoA + Succinate  (cytosol)
   Genes: k141_222_28 or k141_96_64 or (k141_222_28 and k141_222_29)

6. Fumarate reductase / succinate dehydrogenase (irreversible) (periplasmic, membrane potential dissipating)
   2 H+ [periplasm] + Menaquinone 8 [cytosol] + Succinate [cytosol] → Fumarate [cytosol] + 2 H+ [cytosol] + Menaquinol 8 [cytosol]
   Genes: k141_57_85

7. Pyruvate,phosphate dikinase., EC 2.7.9.1
   ATP + Phosphate + Pyruvate → AMP + H+ + Phosphoenolpyruvate + Diphosphate  (cytosol)
   Genes: k141_159_106 or k141_159_83 or k141_166_92 or k141_96_172

Genes: k141_158_45, k141_57_85, k141_59_131, k141_96_67, k141_166_13, k141_222_28, k141_96_64, k141_222_29, k141_159_106, k141_159_83, k141_166_92, k141_96_172

Subsystem: Central Metabolism